One subsystem of 2702.473 (emmamglass/bacterialvaginosis_interactions), a genome-scale metabolic model of Gardnerella vaginalis: 7 reactions and 5 genes.
The model file names no subsystems; reactions are grouped by the subsystem or pathway that their identifiers have in BiGG, VMH, KEGG or MetaCyc, so a group may be only a fragment of its pathway.
Gene identifiers with a prefix, such as gva:HMPREF0424_1159, appear to be sequence matches in KEGG and can belong to other species.

- Toxopyrimidine + ATP <=> ADP + H+ + 4-Amino-5-phosphomethyl-2-methylpyrimidine in the cytosol. Hydroxymethylpyrimidine Kinase (Phosphorylating) (EC 2.7.1.49), encoded by gva:HMPREF0424_1159.
- 4-Amino-5-phosphomethyl-2-methylpyrimidine + ATP <=> 4-Amino-2-methyl-5-diphosphomethylpyrimidine + ADP in the cytosol. Hydroxymethylpyrimidine Phosphokinase (EC 2.7.4.7), encoded by gva:HMPREF0424_1159.
- Glycine => Iminoglycine + 2 H+ in the cytosol. glycine oxidase (EC 1.4.3.19), encoded by gva:HMPREF0424_1286.
- 4-Methyl-5--2-hydroxyethyl-thiazole + ATP <=> 4-Methyl-5--2-phosphoethyl-thiazole + ADP + H+ in the cytosol. Hydroxyethylthiazole Kinase (EC 2.7.1.50), encoded by gva:HMPREF0424_1158.
- Thiamin + ATP <=> AMP + TPP + H+ in the cytosol. Thiamine Pyrophosphokinase (EC 2.7.6.2), encoded by gva:HMPREF0424_0473.
- H2O + TPP <=> Phosphate + H+ + Thiamine phosphate in the cytosol. Thiamin Diphosphate Phosphohydrolase (EC 3.6.1.15), encoded by psuu:Psuf_007680.
- Thiamine phosphate + H2O => Phosphate + H+ + Thiamin in the cytosol. Rxnqt-4191.D (EC 3.1.3.-, 3.1.3.100, 3.1.3.2), encoded by psuu:Psuf_007680.

Subsystem: Thiamine metabolism